Glycerophospholipid metabolism in an organism or community that the file does not name (part 2 of 2)
Subsystem of Pseudomonas_E_qingdaonensis_S5_bc5_testmultiplegenomes (TheMEMOLab/SalmonMicrobialGenomeAtlas_SMGA), a genome-scale metabolic model of an organism or community that the file does not name. It holds 163 reactions and 27 genes.

- 1-isotetradecanoyl-sn-glycerol 3-phosphate (12-methyl-tridecanoyl, iso-C14) + fa1coa,Iso-C14:0 CoA Isotetradecanoyl-CoA => CoA + H+ + 1,2-diisotetradecanoyl-sn-glycerol 3-phosphate (12-methyl-tridecanoyl, iso-C14) in the cytosol. isotetradecanoyl-1-acylglycerol-3-phosphate O-acyltransferase, encoded by Pseudomonas_E_qingdaonensis_S5_bc5__testmultiplegenomes.RAST.CDS.2944.
- CTP + H+ + 1,2-diisotetradecanoyl-sn-glycerol 3-phosphate (12-methyl-tridecanoyl, iso-C14) => CDP-1,2-diisotetradecanoylglycerol (12-methyl-tridecanoyl, iso-C14) + Diphosphate in the cytosol. isotetradecanoyl-phosphatidate cytidylyltransferase, encoded by Pseudomonas_E_qingdaonensis_S5_bc5__testmultiplegenomes.RAST.CDS.463 or Pseudomonas_E_qingdaonensis_S5_bc5__testmultiplegenomes.RAST.CDS.6076.
- CDP-1,2-diisotetradecanoylglycerol (12-methyl-tridecanoyl, iso-C14) + Glycerol 3-phosphate => CMP + H+ + Phosphatidylglycerophosphate (12-methyltridecanoyl, iso-C14) in the cytosol. isotetradecanoyl-CDPdiacylglycerolsn-glycerol-3-phosphate 3-phosphatidyltransferase, encoded by Pseudomonas_E_qingdaonensis_S5_bc5__testmultiplegenomes.RAST.CDS.1448.
- H2O + Phosphatidylglycerophosphate (12-methyltridecanoyl, iso-C14) => Phosphatidylglycerol (12-methyltridecanoyl, iso-C14) + phosphate in the cytosol. isotetradecanoyl-Phosphatidylglycerophosphate phosphohydrolase, encoded by Pseudomonas_E_qingdaonensis_S5_bc5__testmultiplegenomes.RAST.CDS.4475.
- CDP-1,2-diisotetradecanoylglycerol (12-methyl-tridecanoyl, iso-C14) + L-serine => CMP + H+ + Phosphatidylserine (12-methyl-tridecanoyl, iso-C14) in the cytosol. isotetradecanoyl-CDPdiacylglycerol-serine O-phosphatidyltransferase, encoded by Pseudomonas_E_qingdaonensis_S5_bc5__testmultiplegenomes.RAST.CDS.4220.
- H+ + Phosphatidylserine (12-methyl-tridecanoyl, iso-C14) => CO2 + Phosphatidylethanolamine (12-methyl-tridecanoyl, iso-C14) in the cytosol. isotetradecanoyl-phosphatidylserine decarboxylase, encoded by Pseudomonas_E_qingdaonensis_S5_bc5__testmultiplegenomes.RAST.CDS.5858 or Pseudomonas_E_qingdaonensis_S5_bc5__testmultiplegenomes.RAST.CDS.5857.
- Glycerol 3-phosphate + H+ + fa3coa,Iso-C15:0 CoA Isopentadecanoyl-CoA => 1-isopentadecanoyl-sn-glycerol 3-phosphate (13-methyl-tetradecanoyl, iso-C15) + CoA in the cytosol. isopentadecanoyl-glycerol-3-phosphate O-acyltransferase, encoded by Pseudomonas_E_qingdaonensis_S5_bc5__testmultiplegenomes.RAST.CDS.436.
- 1-isopentadecanoyl-sn-glycerol 3-phosphate (13-methyl-tetradecanoyl, iso-C15) + fa3coa,Iso-C15:0 CoA Isopentadecanoyl-CoA => CoA + H+ + 1,2-diisopentadecanoyl-sn-glycerol 3-phosphate (13-methyl-tetradecanoyl, iso-C15) in the cytosol. isopentadecanoyl-1-acylglycerol-3-phosphate O-acyltransferase, encoded by Pseudomonas_E_qingdaonensis_S5_bc5__testmultiplegenomes.RAST.CDS.2944.
- CTP + H+ + 1,2-diisopentadecanoyl-sn-glycerol 3-phosphate (13-methyl-tetradecanoyl, iso-C15) => CDP-1,2-diisopentadecanoylglycerol (13-methyl-tetradecanoyl, iso-C15) + Diphosphate in the cytosol. isopentadecanoyl-phosphatidate cytidylyltransferase, encoded by Pseudomonas_E_qingdaonensis_S5_bc5__testmultiplegenomes.RAST.CDS.463 or Pseudomonas_E_qingdaonensis_S5_bc5__testmultiplegenomes.RAST.CDS.6076.
- CDP-1,2-diisopentadecanoylglycerol (13-methyl-tetradecanoyl, iso-C15) + Glycerol 3-phosphate => CMP + H+ + Phosphatidylglycerophosphate (13-methyltetradecanoyl, iso-C15) in the cytosol. isopentadecanoyl-CDPdiacylglycerolsn-glycerol-3-phosphate 3-phosphatidyltransferase, encoded by Pseudomonas_E_qingdaonensis_S5_bc5__testmultiplegenomes.RAST.CDS.1448.
- H2O + Phosphatidylglycerophosphate (13-methyltetradecanoyl, iso-C15) => Phosphatidylglycerol (13-methyltetradecanoyl, iso-C15) + phosphate in the cytosol. isopentadecanoyl-Phosphatidylglycerophosphate phosphohydrolase, encoded by Pseudomonas_E_qingdaonensis_S5_bc5__testmultiplegenomes.RAST.CDS.4475.
- CDP-1,2-diisopentadecanoylglycerol (13-methyl-tetradecanoyl, iso-C15) + L-serine => CMP + H+ + Phosphatidylserine (13-methyl-tetradecanoyl, iso-C15) in the cytosol. isopentadecanoyl-CDPdiacylglycerol-serine O-phosphatidyltransferase, encoded by Pseudomonas_E_qingdaonensis_S5_bc5__testmultiplegenomes.RAST.CDS.4220.
- H+ + Phosphatidylserine (13-methyl-tetradecanoyl, iso-C15) => CO2 + Phosphatidylethanolamine (13-methyl-tetradecanoyl, iso-C15) in the cytosol. isopentadecanoyl-phosphatidylserine decarboxylase, encoded by Pseudomonas_E_qingdaonensis_S5_bc5__testmultiplegenomes.RAST.CDS.5857 or Pseudomonas_E_qingdaonensis_S5_bc5__testmultiplegenomes.RAST.CDS.5858.
- Glycerol 3-phosphate + H+ + fa6coa,Iso-C16:0 CoA Isohexadecanoyl-CoA => 1-isohexadecanoyl-sn-glycerol 3-phosphate (14-methyl-pentadecanoyl, iso-C16) + CoA in the cytosol. isohexadecanoyl-glycerol-3-phosphate O-acyltransferase, encoded by Pseudomonas_E_qingdaonensis_S5_bc5__testmultiplegenomes.RAST.CDS.436.
- 1-isohexadecanoyl-sn-glycerol 3-phosphate (14-methyl-pentadecanoyl, iso-C16) + fa6coa,Iso-C16:0 CoA Isohexadecanoyl-CoA => CoA + H+ + 1,2-diisohexadecanoyl-sn-glycerol 3-phosphate (14-methyl-pentadecanoyl, iso-C16) in the cytosol. isohexadecanoyl-1-acylglycerol-3-phosphate O-acyltransferase, encoded by Pseudomonas_E_qingdaonensis_S5_bc5__testmultiplegenomes.RAST.CDS.2944.
- CTP + H+ + 1,2-diisohexadecanoyl-sn-glycerol 3-phosphate (14-methyl-pentadecanoyl, iso-C16) => CDP-1,2-diisohexadecanoylglycerol (14-methyl-pentadecanoyl, iso-C16) + Diphosphate in the cytosol. isohexadecanoyl-phosphatidate cytidylyltransferase, encoded by Pseudomonas_E_qingdaonensis_S5_bc5__testmultiplegenomes.RAST.CDS.6076 or Pseudomonas_E_qingdaonensis_S5_bc5__testmultiplegenomes.RAST.CDS.463.
- CDP-1,2-diisohexadecanoylglycerol (14-methyl-pentadecanoyl, iso-C16) + Glycerol 3-phosphate => CMP + H+ + Phosphatidylglycerophosphate (14-methylpentadecanoyl, iso-C16) in the cytosol. isohexadecanoyl-CDPdiacylglycerolsn-glycerol-3-phosphate 3-phosphatidyltransferase, encoded by Pseudomonas_E_qingdaonensis_S5_bc5__testmultiplegenomes.RAST.CDS.1448.
- H2O + Phosphatidylglycerophosphate (14-methylpentadecanoyl, iso-C16) => Phosphatidylglycerol (14-methylpentadecanoyl, iso-C16) + phosphate in the cytosol. isohexadecanoyl-Phosphatidylglycerophosphate phosphohydrolase, encoded by Pseudomonas_E_qingdaonensis_S5_bc5__testmultiplegenomes.RAST.CDS.4475.
- CDP-1,2-diisohexadecanoylglycerol (14-methyl-pentadecanoyl, iso-C16) + L-serine => CMP + H+ + Phosphatidylserine (14-methyl-pentadecanoyl, iso-C16) in the cytosol. isohexadecanoyl-CDPdiacylglycerol-serine O-phosphatidyltransferase, encoded by Pseudomonas_E_qingdaonensis_S5_bc5__testmultiplegenomes.RAST.CDS.4220.
- H+ + Phosphatidylserine (14-methyl-pentadecanoyl, iso-C16) => CO2 + Phosphatidylethanolamine (14-methyl-pentadecanoyl, iso-C16) in the cytosol. isohexadecanoyl-phosphatidylserine decarboxylase, encoded by Pseudomonas_E_qingdaonensis_S5_bc5__testmultiplegenomes.RAST.CDS.5857 or Pseudomonas_E_qingdaonensis_S5_bc5__testmultiplegenomes.RAST.CDS.5858.
- Glycerol 3-phosphate + fa11coa, Iso-C17:0 CoA Isoheptadecanoyl-CoA => 1-isoheptadecanoyl-sn-glycerol 3-phosphate (15-methyl-hexadecanoyl, iso-C17) + CoA in the cytosol. isoheptadecanoyl-glycerol-3-phosphate O-acyltransferase, encoded by Pseudomonas_E_qingdaonensis_S5_bc5__testmultiplegenomes.RAST.CDS.436.
- 1-isoheptadecanoyl-sn-glycerol 3-phosphate (15-methyl-hexadecanoyl, iso-C17) + fa11coa, Iso-C17:0 CoA Isoheptadecanoyl-CoA => CoA + 1,2-diisoheptadecanoyl-sn-glycerol 3-phosphate (15-methyl-hexadecanoyl, iso-C17) in the cytosol. isoheptadecanoyl-1-acylglycerol-3-phosphate O-acyltransferase, encoded by Pseudomonas_E_qingdaonensis_S5_bc5__testmultiplegenomes.RAST.CDS.2944.
- CTP + H+ + 1,2-diisoheptadecanoyl-sn-glycerol 3-phosphate (15-methyl-hexadecanoyl, iso-C17) => CDP-1,2-diisoheptadecanoylglycerol (15-methyl-hexadecanoyl, iso-C17) + Diphosphate in the cytosol. isoheptadecanoyl-phosphatidate cytidylyltransferase, encoded by Pseudomonas_E_qingdaonensis_S5_bc5__testmultiplegenomes.RAST.CDS.463 or Pseudomonas_E_qingdaonensis_S5_bc5__testmultiplegenomes.RAST.CDS.6076.
- CDP-1,2-diisoheptadecanoylglycerol (15-methyl-hexadecanoyl, iso-C17) + Glycerol 3-phosphate => CMP + H+ + Phosphatidylglycerophosphate (15-methyl-hexadecanoyl, iso-C17) in the cytosol. isoheptadecanoyl-CDPdiacylglycerolsn-glycerol-3-phosphate 3-phosphatidyltransferase, encoded by Pseudomonas_E_qingdaonensis_S5_bc5__testmultiplegenomes.RAST.CDS.1448.
- H2O + Phosphatidylglycerophosphate (15-methyl-hexadecanoyl, iso-C17) => Phosphatidylglycerol (15-methyl-hexadecanoyl, iso-C17) + phosphate in the cytosol. isoheptadecanoyl-Phosphatidylglycerophosphate phosphohydrolase, encoded by Pseudomonas_E_qingdaonensis_S5_bc5__testmultiplegenomes.RAST.CDS.4475.
- CDP-1,2-diisoheptadecanoylglycerol (15-methyl-hexadecanoyl, iso-C17) + L-serine => CMP + H+ + Phosphatidylserine (15-methyl-hexadecanoyl, iso-C17) in the cytosol. isoheptadecanoyl-CDPdiacylglycerol-serine O-phosphatidyltransferase, encoded by Pseudomonas_E_qingdaonensis_S5_bc5__testmultiplegenomes.RAST.CDS.4220.
- H+ + Phosphatidylserine (15-methyl-hexadecanoyl, iso-C17) => CO2 + Phosphatidylethanolamine (15-methyl-hexadecanoyl, iso-C17) in the cytosol. isoheptadecanoyl-phosphatidylserine decarboxylase, encoded by Pseudomonas_E_qingdaonensis_S5_bc5__testmultiplegenomes.RAST.CDS.5857 or Pseudomonas_E_qingdaonensis_S5_bc5__testmultiplegenomes.RAST.CDS.5858.
- Glycerol 3-phosphate + NAD+ <=> Dihydroxyacetone phosphate + H+ + NADH in the cytosol. Glycerol-3-Phosphate Dehydrogenase (NAD) (EC 1.1.1.8, 1.1.1.94), encoded by Pseudomonas_E_qingdaonensis_S5_bc5__testmultiplegenomes.RAST.CDS.1211.
- Glycerol 3-phosphate + NADP+ => Dihydroxyacetone phosphate + H+ + NADPH in the cytosol. glycerol-3-phosphate dehydrogenase (NADP) (EC 1.1.1.94), encoded by Pseudomonas_E_qingdaonensis_S5_bc5__testmultiplegenomes.RAST.CDS.1211.
- Glycerol 3-phosphate + Ubiquinone-8 => Dihydroxyacetone phosphate + Ubiquinol-8 in the cytosol. glycerol-3-phosphate dehydrogenase (ubiquinone-8), encoded by Pseudomonas_E_qingdaonensis_S5_bc5__testmultiplegenomes.RAST.CDS.3765 or Pseudomonas_E_qingdaonensis_S5_bc5__testmultiplegenomes.RAST.CDS.3766.
- Glycerol 3-phosphate + Menaquinone 8 => Dihydroxyacetone phosphate + Menaquinol 8 in the cytosol. glycerol-3-phosphate dehydrogenase (menaquinone-8), encoded by Pseudomonas_E_qingdaonensis_S5_bc5__testmultiplegenomes.RAST.CDS.3766 or Pseudomonas_E_qingdaonensis_S5_bc5__testmultiplegenomes.RAST.CDS.3765.
- 2-Demethylmenaquinone 8 + Glycerol 3-phosphate => 2-Demethylmenaquinol 8 + Dihydroxyacetone phosphate in the cytosol. glycerol-3-phosphate dehydrogenase (demethylmenaquinone-8) (EC 1.1.99.5), encoded by Pseudomonas_E_qingdaonensis_S5_bc5__testmultiplegenomes.RAST.CDS.3765 or Pseudomonas_E_qingdaonensis_S5_bc5__testmultiplegenomes.RAST.CDS.3766.
- FAD + Glycerol 3-phosphate => Dihydroxyacetone phosphate + FADH2 in the cytosol. glycerol 3 phosphate dehydrogenase FAD irreversible, encoded by Pseudomonas_E_qingdaonensis_S5_bc5__testmultiplegenomes.RAST.CDS.3765 or Pseudomonas_E_qingdaonensis_S5_bc5__testmultiplegenomes.RAST.CDS.3766.
- CDP-1,2-dioctadecanoylglycerol + L-serine => CMP + H+ + phosphatidylserine (dioctadecanoyl, n-C18:0) in the cytosol. Phosphatidylserine syntase (n-C18:0) (EC 2.7.8.8), encoded by Pseudomonas_E_qingdaonensis_S5_bc5__testmultiplegenomes.RAST.CDS.4220.
- H+ + phosphatidylserine (dioctadecanoyl, n-C18:0) => CO2 + phosphatidylethanolamine (dioctadecanoyl, n-C18:0) in the cytosol. Phosphatidylserine decarboxylase (n-C18:0) (EC 4.1.1.65), encoded by Pseudomonas_E_qingdaonensis_S5_bc5__testmultiplegenomes.RAST.CDS.5858 or Pseudomonas_E_qingdaonensis_S5_bc5__testmultiplegenomes.RAST.CDS.5857.
- 1,2-Diacyl-sn-glycerol (dioctadec-11-enoyl, n-C18:1) + ATP => ADP + H+ + 1,2-dioctadec-11-enoyl-sn-glycerol 3-phosphate in the cytosol. diacylglycerol kinase (n-C18:1), encoded by Pseudomonas_E_qingdaonensis_S5_bc5__testmultiplegenomes.RAST.CDS.579.
- sn-Glycero-3-phosphocholine + H2O => Choline + Glycerol 3-phosphate + H+ in the cytosol. Glycerophosphodiester Phosphodiesterase (Glycerophosphocholine) (EC 3.1.4.2, 3.1.4.46), encoded by Pseudomonas_E_qingdaonensis_S5_bc5__testmultiplegenomes.RAST.CDS.3132 or Pseudomonas_E_qingdaonensis_S5_bc5__testmultiplegenomes.RAST.CDS.3133.
- Glycerophosphoserine + H2O => Glycerol 3-phosphate + H+ + L-serine in the cytosol. Glycerophosphodiester phosphodiesterase (Glycerophosphoserine) (EC 3.1.4.46), encoded by Pseudomonas_E_qingdaonensis_S5_bc5__testmultiplegenomes.RAST.CDS.3132 or Pseudomonas_E_qingdaonensis_S5_bc5__testmultiplegenomes.RAST.CDS.3133.
- 1,2-Dianteisoheptadecanoyl-sn-glycerol + ATP => ADP + H+ + 1,2-dianteisoheptadecanoyl-sn-glycerol 3-phosphate (14-methyl-hexadecanoyl, anteiso-C17) in the cytosol. anteisoheptadecanoyl-Diacylglycerol kinase, encoded by Pseudomonas_E_qingdaonensis_S5_bc5__testmultiplegenomes.RAST.CDS.579.
- 1,2-Dianteisopentadecanoyl-sn-glycerol + ATP => ADP + H+ + 1,2-dianteisopentadecanoyl-sn-glycerol 3-phosphate (12-methyl-tetradecanoyl, anteiso-C15) in the cytosol. anteisopentadecanoyl-Diacylglycerol kinase, encoded by Pseudomonas_E_qingdaonensis_S5_bc5__testmultiplegenomes.RAST.CDS.579.
- 1,2-Diisoheptadecanoyl-sn-glycerol + ATP => ADP + H+ + 1,2-diisoheptadecanoyl-sn-glycerol 3-phosphate (15-methyl-hexadecanoyl, iso-C17) in the cytosol. isoheptadecanoyl-Diacylglycerol kinase, encoded by Pseudomonas_E_qingdaonensis_S5_bc5__testmultiplegenomes.RAST.CDS.579.
- 1,2-Diisohexadecanoyl-sn-glycerol + ATP => ADP + H+ + 1,2-diisohexadecanoyl-sn-glycerol 3-phosphate (14-methyl-pentadecanoyl, iso-C16) in the cytosol. isohexadecanoyl-Diacylglycerol kinase, encoded by Pseudomonas_E_qingdaonensis_S5_bc5__testmultiplegenomes.RAST.CDS.579.
- 1,2-Diisopentadecanoyl-sn-glycerol + ATP => ADP + H+ + 1,2-diisopentadecanoyl-sn-glycerol 3-phosphate (13-methyl-tetradecanoyl, iso-C15) in the cytosol. isopentadecanoyl-Diacylglycerol kinase, encoded by Pseudomonas_E_qingdaonensis_S5_bc5__testmultiplegenomes.RAST.CDS.579.
- 1,2-Diisotetradecanoyl-sn-glycerol + ATP => ADP + H+ + 1,2-diisotetradecanoyl-sn-glycerol 3-phosphate (12-methyl-tridecanoyl, iso-C14) in the cytosol. isotetradecanoyl-Diacylglycerol kinase, encoded by Pseudomonas_E_qingdaonensis_S5_bc5__testmultiplegenomes.RAST.CDS.579.
- 1-Acyl-sn-glycero-3-phosphoethanolamine (n-C12:0) + H2O => laurate + sn-Glycero-3-phosphoethanolamine + H+ in the cytosol. Lysophospholipase L1 (2-acylglycerophosphoethanolamine, n-C12:0), encoded by Pseudomonas_E_qingdaonensis_S5_bc5__testmultiplegenomes.RAST.CDS.4885 or Pseudomonas_E_qingdaonensis_S5_bc5__testmultiplegenomes.RAST.CDS.749.
- sn-Glycero-3-phosphoethanolamine + H2O => Ethanolamine + Glycerol 3-phosphate + H+ in the cytosol. Glycerophosphodiester phosphodiesterase (Glycerophosphoethanolamine) (EC 3.1.4.2, 3.1.4.46), encoded by Pseudomonas_E_qingdaonensis_S5_bc5__testmultiplegenomes.RAST.CDS.3133 or Pseudomonas_E_qingdaonensis_S5_bc5__testmultiplegenomes.RAST.CDS.3132.
- 1-Acyl-sn-glycero-3-phosphoethanolamine (n-C14:0) + H2O => sn-Glycero-3-phosphoethanolamine + H+ + tetradecanoate (n-C14:0) in the cytosol. Lysophospholipase L1 (2-acylglycerophosphoethanolamine, n-C14:0), encoded by Pseudomonas_E_qingdaonensis_S5_bc5__testmultiplegenomes.RAST.CDS.4885 or Pseudomonas_E_qingdaonensis_S5_bc5__testmultiplegenomes.RAST.CDS.749.
- 1-Acyl-sn-glycero-3-phosphoethanolamine (n-C14:1) + H2O => sn-Glycero-3-phosphoethanolamine + H+ + tetradecenoate (n-C14:1) in the cytosol. Lysophospholipase L1 (2-acylglycerophosphoethanolamine, n-C14:1), encoded by Pseudomonas_E_qingdaonensis_S5_bc5__testmultiplegenomes.RAST.CDS.749 or Pseudomonas_E_qingdaonensis_S5_bc5__testmultiplegenomes.RAST.CDS.4885.
- 1-Acyl-sn-glycero-3-phosphoethanolamine (n-C16:0) + H2O => sn-Glycero-3-phosphoethanolamine + H+ + Hexadecanoate (n-C16:0) in the cytosol. Lysophospholipase L1 (2-acylglycerophosphoethanolamine, n-C16:0), encoded by Pseudomonas_E_qingdaonensis_S5_bc5__testmultiplegenomes.RAST.CDS.4885 or Pseudomonas_E_qingdaonensis_S5_bc5__testmultiplegenomes.RAST.CDS.749.
- 1-Acyl-sn-glycero-3-phosphoethanolamine (n-C16:1) + H2O => sn-Glycero-3-phosphoethanolamine + H+ + Hexadecenoate (n-C16:1) in the cytosol. Lysophospholipase L1 (2-acylglycerophosphoethanolamine, n-C16:1), encoded by Pseudomonas_E_qingdaonensis_S5_bc5__testmultiplegenomes.RAST.CDS.4885 or Pseudomonas_E_qingdaonensis_S5_bc5__testmultiplegenomes.RAST.CDS.749.
- 1-Acyl-sn-glycero-3-phosphoglycerol (n-C12:0) + H2O => laurate + Glycerophosphoglycerol + H+ in the cytosol. Lysophospholipase L1 (2-acylglycerophosphoglycerol, n-C12:0), encoded by Pseudomonas_E_qingdaonensis_S5_bc5__testmultiplegenomes.RAST.CDS.749 or Pseudomonas_E_qingdaonensis_S5_bc5__testmultiplegenomes.RAST.CDS.4885.
- Glycerophosphoglycerol + H2O => Glycerol 3-phosphate + Glycerol + H+ in the cytosol. Glycerophosphodiester phosphodiesterase (Glycerophosphoglycerol) (EC 3.1.4.46), encoded by Pseudomonas_E_qingdaonensis_S5_bc5__testmultiplegenomes.RAST.CDS.3132 or Pseudomonas_E_qingdaonensis_S5_bc5__testmultiplegenomes.RAST.CDS.3133.
- 1-Acyl-sn-glycero-3-phosphoglycerol (n-C14:0) + H2O => Glycerophosphoglycerol + H+ + tetradecanoate (n-C14:0) in the cytosol. Lysophospholipase L1 (2-acylglycerophosphoglycerol, n-C14:0), encoded by Pseudomonas_E_qingdaonensis_S5_bc5__testmultiplegenomes.RAST.CDS.4885 or Pseudomonas_E_qingdaonensis_S5_bc5__testmultiplegenomes.RAST.CDS.749.
- 1-Acyl-sn-glycero-3-phosphoglycerol (n-C14:1) + H2O => Glycerophosphoglycerol + H+ + tetradecenoate (n-C14:1) in the cytosol. Lysophospholipase L1 (2-acylglycerophosphoglycerol, n-C14:1), encoded by Pseudomonas_E_qingdaonensis_S5_bc5__testmultiplegenomes.RAST.CDS.4885 or Pseudomonas_E_qingdaonensis_S5_bc5__testmultiplegenomes.RAST.CDS.749.
- 1-Acyl-sn-glycero-3-phosphoglycerol (n-C16:0) + H2O => Glycerophosphoglycerol + H+ + Hexadecanoate (n-C16:0) in the cytosol. Lysophospholipase L1 (2-acylglycerophosphoglycerol, n-C16:0), encoded by Pseudomonas_E_qingdaonensis_S5_bc5__testmultiplegenomes.RAST.CDS.4885 or Pseudomonas_E_qingdaonensis_S5_bc5__testmultiplegenomes.RAST.CDS.749.
- 1-Acyl-sn-glycero-3-phosphoglycerol (n-C16:1) + H2O => Glycerophosphoglycerol + H+ + Hexadecenoate (n-C16:1) in the cytosol. Lysophospholipase L1 (2-acylglycerophosphoglycerol, n-C16:1), encoded by Pseudomonas_E_qingdaonensis_S5_bc5__testmultiplegenomes.RAST.CDS.4885 or Pseudomonas_E_qingdaonensis_S5_bc5__testmultiplegenomes.RAST.CDS.749.
- 1-Acyl-sn-glycero-3-phosphoglycerol (n-C18:0) + H2O => Glycerophosphoglycerol + H+ + octadecanoate (n-C18:0) in the cytosol. Lysophospholipase L1 (2-acylglycerophosphoglycerol, n-C18:0), encoded by Pseudomonas_E_qingdaonensis_S5_bc5__testmultiplegenomes.RAST.CDS.4885 or Pseudomonas_E_qingdaonensis_S5_bc5__testmultiplegenomes.RAST.CDS.749.
- 1-Acyl-sn-glycero-3-phosphoglycerol (n-C18:1) + H2O => Glycerophosphoglycerol + H+ + octadecenoate (n-C18:1) in the cytosol. Lysophospholipase L1 (2-acylglycerophosphoglycerol, n-C18:1), encoded by Pseudomonas_E_qingdaonensis_S5_bc5__testmultiplegenomes.RAST.CDS.4885 or Pseudomonas_E_qingdaonensis_S5_bc5__testmultiplegenomes.RAST.CDS.749.
- 2-dodecanoyl-sn-glycerol 3-phosphate + H2O => laurate + Glycerol 3-phosphate + 2 H+ in the cytosol. Lysophospholipase L2 (2-acylglycerophosphotidate, n-C12:0) (EC 3.1.1.5), encoded by Pseudomonas_E_qingdaonensis_S5_bc5__testmultiplegenomes.RAST.CDS.4885 or Pseudomonas_E_qingdaonensis_S5_bc5__testmultiplegenomes.RAST.CDS.749.
- 2-tetradecanoyl-sn-glycerol 3-phosphate + H2O => Glycerol 3-phosphate + 2 H+ + tetradecanoate (n-C14:0) in the cytosol. Lysophospholipase L2 (2-acylglycerophosphotidate, n-C14:0) (EC 3.1.1.5), encoded by Pseudomonas_E_qingdaonensis_S5_bc5__testmultiplegenomes.RAST.CDS.4885 or Pseudomonas_E_qingdaonensis_S5_bc5__testmultiplegenomes.RAST.CDS.749.
- 2-tetradec-7-enoyl-sn-glycerol 3-phosphate + H2O => Glycerol 3-phosphate + 2 H+ + tetradecenoate (n-C14:1) in the cytosol. Lysophospholipase L2 (2-acylglycerophosphotidate, n-C14:1) (EC 3.1.1.5), encoded by Pseudomonas_E_qingdaonensis_S5_bc5__testmultiplegenomes.RAST.CDS.4885 or Pseudomonas_E_qingdaonensis_S5_bc5__testmultiplegenomes.RAST.CDS.749.
- 2-hexadecanoyl-sn-glycerol 3-phosphate + H2O => Glycerol 3-phosphate + 2 H+ + Hexadecanoate (n-C16:0) in the cytosol. Lysophospholipase L2 (2-acylglycerophosphotidate, n-C16:0) (EC 3.1.1.5), encoded by Pseudomonas_E_qingdaonensis_S5_bc5__testmultiplegenomes.RAST.CDS.4885 or Pseudomonas_E_qingdaonensis_S5_bc5__testmultiplegenomes.RAST.CDS.749.
- 2-hexadec-9-enoyl-sn-glycerol 3-phosphate + H2O => Glycerol 3-phosphate + 2 H+ + Hexadecenoate (n-C16:1) in the cytosol. Lysophospholipase L2 (2-acylglycerophosphotidate, n-C16:1), encoded by Pseudomonas_E_qingdaonensis_S5_bc5__testmultiplegenomes.RAST.CDS.4885 or Pseudomonas_E_qingdaonensis_S5_bc5__testmultiplegenomes.RAST.CDS.749.
- 2-octadecanoyl-sn-glycerol 3-phosphate + H2O => Glycerol 3-phosphate + 2 H+ + octadecanoate (n-C18:0) in the cytosol. Lysophospholipase L2 (2-acylglycerophosphotidate, n-C18:0) (EC 3.1.1.5), encoded by Pseudomonas_E_qingdaonensis_S5_bc5__testmultiplegenomes.RAST.CDS.4885 or Pseudomonas_E_qingdaonensis_S5_bc5__testmultiplegenomes.RAST.CDS.749.
- 2-octadec-11-enoyl-sn-glycerol 3-phosphate + H2O => Glycerol 3-phosphate + 2 H+ + octadecenoate (n-C18:1) in the cytosol. Lysophospholipase L2 (2-acylglycerophosphotidate, n-C18:1), encoded by Pseudomonas_E_qingdaonensis_S5_bc5__testmultiplegenomes.RAST.CDS.749 or Pseudomonas_E_qingdaonensis_S5_bc5__testmultiplegenomes.RAST.CDS.4885.
- 2-Acyl-sn-glycero-3-phosphoethanolamine (n-C12:0) + H2O => laurate + sn-Glycero-3-phosphoethanolamine + H+ in the cytosol. Lysophospholipase L2 (2-acylglycerophosphoethanolamine, n-C12:0), encoded by Pseudomonas_E_qingdaonensis_S5_bc5__testmultiplegenomes.RAST.CDS.749 or Pseudomonas_E_qingdaonensis_S5_bc5__testmultiplegenomes.RAST.CDS.4885.
- 2-Acyl-sn-glycero-3-phosphoethanolamine (n-C14:0) + H2O => sn-Glycero-3-phosphoethanolamine + H+ + tetradecanoate (n-C14:0) in the cytosol. Lysophospholipase L2 (2-acylglycerophosphoethanolamine, n-C14:0), encoded by Pseudomonas_E_qingdaonensis_S5_bc5__testmultiplegenomes.RAST.CDS.4885 or Pseudomonas_E_qingdaonensis_S5_bc5__testmultiplegenomes.RAST.CDS.749.
- 2-Acyl-sn-glycero-3-phosphoethanolamine (n-C14:1) + H2O => sn-Glycero-3-phosphoethanolamine + H+ + tetradecenoate (n-C14:1) in the cytosol. Lysophospholipase L2 (2-acylglycerophosphoethanolamine, n-C14:1), encoded by Pseudomonas_E_qingdaonensis_S5_bc5__testmultiplegenomes.RAST.CDS.749 or Pseudomonas_E_qingdaonensis_S5_bc5__testmultiplegenomes.RAST.CDS.4885.
- 2-Acyl-sn-glycero-3-phosphoethanolamine (n-C16:0) + H2O => sn-Glycero-3-phosphoethanolamine + H+ + Hexadecanoate (n-C16:0) in the cytosol. Lysophospholipase L2 (2-acylglycerophosphoethanolamine, n-C16:0) (EC 3.1.1.5), encoded by Pseudomonas_E_qingdaonensis_S5_bc5__testmultiplegenomes.RAST.CDS.749 or Pseudomonas_E_qingdaonensis_S5_bc5__testmultiplegenomes.RAST.CDS.4885.
- 2-Acyl-sn-glycero-3-phosphoethanolamine (n-C16:1) + H2O => sn-Glycero-3-phosphoethanolamine + H+ + Hexadecenoate (n-C16:1) in the cytosol. Lysophospholipase L2 (2-acylglycerophosphoethanolamine, n-C16:1), encoded by Pseudomonas_E_qingdaonensis_S5_bc5__testmultiplegenomes.RAST.CDS.4885 or Pseudomonas_E_qingdaonensis_S5_bc5__testmultiplegenomes.RAST.CDS.749.
- 2-Acyl-sn-glycero-3-phosphoethanolamine (n-C18:0) + H2O => sn-Glycero-3-phosphoethanolamine + H+ + octadecanoate (n-C18:0) in the cytosol. Lysophospholipase L2 (2-acylglycerophosphoethanolamine, n-C18:0) (EC 3.1.1.5), encoded by Pseudomonas_E_qingdaonensis_S5_bc5__testmultiplegenomes.RAST.CDS.749 or Pseudomonas_E_qingdaonensis_S5_bc5__testmultiplegenomes.RAST.CDS.4885.
- 2-Acyl-sn-glycero-3-phosphoethanolamine (n-C18:1) + H2O => sn-Glycero-3-phosphoethanolamine + H+ + octadecenoate (n-C18:1) in the cytosol. Lysophospholipase L2 (2-acylglycerophosphoethanolamine, n-C18:1), encoded by Pseudomonas_E_qingdaonensis_S5_bc5__testmultiplegenomes.RAST.CDS.4885 or Pseudomonas_E_qingdaonensis_S5_bc5__testmultiplegenomes.RAST.CDS.749.
- 2-Acyl-sn-glycero-3-phosphoglycerol (n-C12:0) + H2O => laurate + Glycerophosphoglycerol + H+ in the cytosol. Lysophospholipase L2 (2-acylglycerophosphoglycerol, n-C12:0), encoded by Pseudomonas_E_qingdaonensis_S5_bc5__testmultiplegenomes.RAST.CDS.4885 or Pseudomonas_E_qingdaonensis_S5_bc5__testmultiplegenomes.RAST.CDS.749.
- 2-Acyl-sn-glycero-3-phosphoglycerol (n-C14:0) + H2O => Glycerophosphoglycerol + H+ + tetradecanoate (n-C14:0) in the cytosol. Lysophospholipase L2 (2-acylglycerophosphoglycerol, n-C14:0), encoded by Pseudomonas_E_qingdaonensis_S5_bc5__testmultiplegenomes.RAST.CDS.4885 or Pseudomonas_E_qingdaonensis_S5_bc5__testmultiplegenomes.RAST.CDS.749.
- 2-Acyl-sn-glycero-3-phosphoglycerol (n-C14:1) + H2O => Glycerophosphoglycerol + H+ + tetradecenoate (n-C14:1) in the cytosol. Lysophospholipase L2 (2-acylglycerophosphoglycerol, n-C14:1), encoded by Pseudomonas_E_qingdaonensis_S5_bc5__testmultiplegenomes.RAST.CDS.749 or Pseudomonas_E_qingdaonensis_S5_bc5__testmultiplegenomes.RAST.CDS.4885.
- 2-Acyl-sn-glycero-3-phosphoglycerol (n-C16:0) + H2O => Glycerophosphoglycerol + H+ + Hexadecanoate (n-C16:0) in the cytosol. Lysophospholipase L2 (2-acylglycerophosphoglycerol, n-C16:0), encoded by Pseudomonas_E_qingdaonensis_S5_bc5__testmultiplegenomes.RAST.CDS.749 or Pseudomonas_E_qingdaonensis_S5_bc5__testmultiplegenomes.RAST.CDS.4885.
- 2-Acyl-sn-glycero-3-phosphoglycerol (n-C16:1) + H2O => Glycerophosphoglycerol + H+ + Hexadecenoate (n-C16:1) in the cytosol. Lysophospholipase L2 (2-acylglycerophosphoglycerol, n-C16:1), encoded by Pseudomonas_E_qingdaonensis_S5_bc5__testmultiplegenomes.RAST.CDS.749 or Pseudomonas_E_qingdaonensis_S5_bc5__testmultiplegenomes.RAST.CDS.4885.
- 2-Acyl-sn-glycero-3-phosphoglycerol (n-C18:0) + H2O => Glycerophosphoglycerol + H+ + octadecanoate (n-C18:0) in the cytosol. Lysophospholipase L2 (2-acylglycerophosphoglycerol, n-C18:0), encoded by Pseudomonas_E_qingdaonensis_S5_bc5__testmultiplegenomes.RAST.CDS.4885 or Pseudomonas_E_qingdaonensis_S5_bc5__testmultiplegenomes.RAST.CDS.749.
- 2-Acyl-sn-glycero-3-phosphoglycerol (n-C18:1) + H2O => Glycerophosphoglycerol + H+ + octadecenoate (n-C18:1) in the cytosol. Lysophospholipase L2 (2-acylglycerophosphoglycerol, n-C18:1), encoded by Pseudomonas_E_qingdaonensis_S5_bc5__testmultiplegenomes.RAST.CDS.4885 or Pseudomonas_E_qingdaonensis_S5_bc5__testmultiplegenomes.RAST.CDS.749.
- Acetoacetyl-ACP + CO2 + CoA => Acetyl-CoA + H+ + Malonyl-[acyl-carrier protein] in the cytosol. Malonyl-ACP synthase, encoded by Pseudomonas_E_qingdaonensis_S5_bc5__testmultiplegenomes.RAST.CDS.911.